Pathway: Quorum sensing - Streptomyces sp. YIM 121038
KEGG pathway styi02024
Organism: Streptomyces sp. YIM 121038 (Prokaryotes > Bacteria > Actinomycetota > Streptomyces)
Derived from the reference map by orthology, which does not show that the pathway is active here.
Class: Cellular Processes > Cellular community - prokaryotes

## Genes
  trpE1 (C9F11_11505): (GenBank) Anthranilate synthase component 1 [K01657; EC 4.1.3.27]
  aroH1 (C9F11_00335): (GenBank) Phospho-2-dehydro-3-deoxyheptonate aldolase [K01626; EC 2.5.1.54]
  aroH2 (C9F11_11885): (GenBank) Phospho-2-dehydro-3-deoxyheptonate aldolase [K01626; EC 2.5.1.54]
  aroH3 (C9F11_42345): (GenBank) Phospho-2-dehydro-3-deoxyheptonate aldolase [K01626; EC 2.5.1.54]
  trpE2 (C9F11_11900): (GenBank) Anthranilate synthase component 1 [K13063; EC 2.6.1.86]
  kdpE1 (C9F11_06435): (GenBank) KDP operon transcriptional regulatory protein KdpE [K07667]
  kdpE2 (C9F11_30225): (GenBank) KDP operon transcriptional regulatory protein KdpE [K07667]
  gadB (C9F11_23180): (GenBank) Glutamate decarboxylase [K01580; EC 4.1.1.15]
  gadC (C9F11_12590): (GenBank) Glutamate/gamma-aminobutyrate antiporter [K20265]
  braC (C9F11_11255): (GenBank) Leucine-, isoleucine-, valine-, threonine-, and alanine-binding protein precursor [K01999]
  C9F11_18415: hypothetical protein [K01999]
  livH (C9F11_11260): (GenBank) High-affinity branched-chain amino acid transport system permease protein LivH [K01997]
  C9F11_11265: leucine/isoleucine/valine transporter permease subunit [K01998]
  lptB2 (C9F11_11270): (GenBank) Lipopolysaccharide export system ATP-binding protein LptB [K01995]
  livF1 (C9F11_09565): (GenBank) High-affinity branched-chain amino acid transport ATP-binding protein LivF [K01996]
  livF2 (C9F11_11275): (GenBank) High-affinity branched-chain amino acid transport ATP-binding protein LivF [K01996]
  C9F11_39485: N-acyl homoserine lactonase [K13075; EC 3.1.1.81]
  C9F11_01305: Long-chain-fatty-acid--CoA ligase FadD15 [K01897; EC 6.2.1.3]
  C9F11_11970: Long-chain-fatty-acid--CoA ligase FadD15 [K01897; EC 6.2.1.3]
  C9F11_14345: Long-chain-fatty-acid--CoA ligase FadD15 [K01897; EC 6.2.1.3]
  C9F11_15135: Long-chain-fatty-acid--CoA ligase FadD15 [K01897; EC 6.2.1.3]
  baiB (C9F11_23015): (GenBank) Bile acid-coenzyme A ligase [K01897; EC 6.2.1.3]
  C9F11_23925: Long-chain-fatty-acid--CoA ligase FadD15 [K01897; EC 6.2.1.3]
  C9F11_32535: Long-chain-fatty-acid--CoA ligase FadD15 [K01897; EC 6.2.1.3]
  lcfB6 (C9F11_34175): (GenBank) Long-chain-fatty-acid--CoA ligase [K01897; EC 6.2.1.3]
  C9F11_39480: Long-chain-fatty-acid--CoA ligase FadD13 [K01897; EC 6.2.1.3]
  crp1 (C9F11_22835): (GenBank) cAMP receptor protein [K10914]
  crp2 (C9F11_35645): (GenBank) cAMP-activated global transcriptional regulator CRP [K10914]
  crp3 (C9F11_46070): (GenBank) cAMP receptor protein [K10914]
  ubiG1 (C9F11_01380): (GenBank) Ubiquinone biosynthesis O-methyltransferase [K20331; EC 2.1.1.349]
  C9F11_05430: Mg-protoporphyrin IX methyl transferase [K20331; EC 2.1.1.349]
  ribD1 (C9F11_07595): (GenBank) Riboflavin biosynthesis protein RibD [K11752; EC 3.5.4.26, 1.1.1.193]
  oppA2 (C9F11_26410): (GenBank) Oligopeptide-binding protein OppA precursor [K15580]
  oppA3 (C9F11_26435): (GenBank) Oligopeptide-binding protein OppA precursor [K15580]
  gsiC3 (C9F11_26415): (GenBank) Glutathione transport system permease protein GsiC [K15581]
  dppB2 (C9F11_26440): (GenBank) Dipeptide transport system permease protein DppB [K15581]
  oppC1 (C9F11_26420): (GenBank) Oligopeptide transport system permease protein OppC [K15582]
  gsiD3 (C9F11_26445): (GenBank) Glutathione transport system permease protein GsiD [K15582]
  oppD4 (C9F11_26425): (GenBank) Oligopeptide transport ATP-binding protein OppD [K15583]
  oppD5 (C9F11_26450): (GenBank) Oligopeptide transport ATP-binding protein OppD [K15583]
  oppF2 (C9F11_26430): (GenBank) Oligopeptide transport ATP-binding protein OppF [K10823]
  oppF3 (C9F11_26455): (GenBank) Oligopeptide transport ATP-binding protein OppF [K10823]
  dppE (C9F11_07020): (GenBank) Dipeptide-binding protein DppE precursor [K02035]
  ddpA1 (C9F11_08645): (GenBank) putative D,D-dipeptide-binding periplasmic protein DdpA precursor [K02035]
  ddpA2 (C9F11_08650): (GenBank) putative D,D-dipeptide-binding periplasmic protein DdpA precursor [K02035]
  oppA1 (C9F11_09435): (GenBank) Oligopeptide-binding protein OppA precursor [K02035]
  gsiB (C9F11_23955): (GenBank) Glutathione-binding protein GsiB precursor [K02035]
  oppA4 (C9F11_26705): (GenBank) Periplasmic oligopeptide-binding protein precursor [K02035]
  oppA5 (C9F11_28360): (GenBank) Oligopeptide-binding protein OppA precursor [K02035]
  dppA2 (C9F11_29500): (GenBank) Periplasmic dipeptide transport protein precursor [K02035]
  appA (C9F11_35790): (GenBank) Oligopeptide-binding protein AppA precursor [K02035]
  hbpA (C9F11_36920): (GenBank) Heme-binding protein A precursor [K02035]
  gsiC1 (C9F11_09430): (GenBank) Glutathione transport system permease protein GsiC [K02033]
  gsiC2 (C9F11_14140): (GenBank) Glutathione transport system permease protein GsiC [K02033]
  gsiC4 (C9F11_26715): (GenBank) Glutathione transport system permease protein GsiC [K02033]
  dppB3 (C9F11_28365): (GenBank) Dipeptide transport system permease protein DppB [K02033]
  dppB4 (C9F11_29495): (GenBank) Dipeptide transport system permease protein DppB [K02033]
  dppB6 (C9F11_35795): (GenBank) Dipeptide transport system permease protein DppB [K02033]
  gsiC5 (C9F11_36915): (GenBank) Glutathione transport system permease protein GsiC [K02033]
  gsiD1 (C9F11_09440): (GenBank) Glutathione transport system permease protein GsiD [K02034]
  oppD2 (C9F11_14145): (GenBank) Oligopeptide transport ATP-binding protein OppD [K02031]
  gsiD2 (C9F11_23965): (GenBank) Glutathione transport system permease protein GsiD [K02034]
  gsiD4 (C9F11_26710): (GenBank) Glutathione transport system permease protein GsiD [K02034]
  gsiD5 (C9F11_28355): (GenBank) Glutathione transport system permease protein GsiD [K02034]
  gsiD6 (C9F11_29490): (GenBank) Glutathione transport system permease protein GsiD [K02034]
  dppC (C9F11_35800): (GenBank) Dipeptide transport system permease protein DppC [K02034]
  oppC3 (C9F11_36910): (GenBank) Oligopeptide transport system permease protein OppC [K02034]
  gsiA1 (C9F11_09425): (GenBank) Glutathione import ATP-binding protein GsiA [K02031]
  oppD3 (C9F11_23970): (GenBank) Oligopeptide transport ATP-binding protein OppD [K02031]
  gsiA2 (C9F11_26720): (GenBank) Glutathione import ATP-binding protein GsiA [K02031]
  oppD6 (C9F11_28370): (GenBank) Oligopeptide transport ATP-binding protein OppD [K02031]
  oppD7 (C9F11_29485): (GenBank) Oligopeptide transport ATP-binding protein OppD [K02031]
  oppD9 (C9F11_35805): (GenBank) Oligopeptide transport ATP-binding protein OppD [K02031]
  gsiA3 (C9F11_36905): (GenBank) Glutathione import ATP-binding protein GsiA [K02031]
  ddpF1 (C9F11_14150): (GenBank) putative D,D-dipeptide transport ATP-binding protein DdpF [K02032]
  oppF4 (C9F11_28375): (GenBank) Oligopeptide transport ATP-binding protein OppF [K02032]
  oppF5 (C9F11_35810): (GenBank) Oligopeptide transport ATP-binding protein OppF [K02032]
  yidC1 (C9F11_15830): (GenBank) Membrane protein insertase YidC [K03217]
  yidC2 (C9F11_20795): (GenBank) Membrane protein insertase YidC [K03217]
  bprV (C9F11_41660): (GenBank) Extracellular basic protease precursor [K14645; EC 3.4.21.-]
  C9F11_04485: bifunctional preprotein translocase subunit SecD/SecF [K12257]
  C9F11_24550: preprotein translocase subunit SecE [K03073]
  C9F11_10860: preprotein translocase subunit SecG [K03075]
  C9F11_24735: preprotein translocase subunit SecY [K03076]
  C9F11_07925: preprotein translocase subunit YajC [K03210]
  C9F11_16650: preprotein translocase subunit SecA [K03070; EC 7.4.2.8]
  ftsY (C9F11_29045): (GenBank) Signal recognition particle receptor FtsY [K03110]
  ffh (C9F11_29075): (GenBank) Signal recognition particle protein [K03106; EC 3.6.5.4]
  plcN1 (C9F11_28520): (GenBank) Non-hemolytic phospholipase C precursor [K01114; EC 3.1.4.3]
  plcN2 (C9F11_32870): (GenBank) Non-hemolytic phospholipase C precursor [K01114; EC 3.1.4.3]
  C9F11_01935: hypothetical protein [K20483; EC 3.13.2.4]
  C9F11_21040: hypothetical protein [K20483; EC 3.13.2.4]
  C9F11_36425: hypothetical protein [K20483; EC 3.13.2.4]
  nisC1 (C9F11_01930): (GenBank) Nisin biosynthesis protein NisC [K20484; EC 3.13.2.4]
  nisC2 (C9F11_21035): (GenBank) Nisin biosynthesis protein NisC [K20484; EC 3.13.2.4]
  nisC3 (C9F11_36430): (GenBank) Nisin biosynthesis protein NisC [K20484; EC 3.13.2.4]
